Path2Models BMID000000141176: Riboflavin metabolism
Organism: Erythrobacter litoralis (strain HTCC2594)
10 reactions and 12 genes.
The model assigns no subsystems; reactions are grouped by the KEGG pathway of their KEGG reaction, so a group may be only a fragment of its pathway. Arrows are two-way because the pipeline did not curate directions.

- H(+) + ATP + flavin mononucleotide <-> diphosphate(3-) + FAD in the intracellular. ATP:FMN adenylyltransferase (EC 2.7.7.2), encoded by ELI_13560 or MetaCyc_GHLE_2757_MONOMER.
- 3 H2O + GTP <-> 2 H(+) + diphosphate(3-) + formate + 2,5-diamino-4-hydroxy-6-(5-phosphonatoribosylamino)pyrimidine(3-) in the intracellular. GTP 7,8-8,9-dihydrolase (diphosphate-forming) (EC 3.5.4.25), encoded by ELI_05765 or ELI_11975 or MetaCyc_GHLE_1180_MONOMER or MetaCyc_GHLE_2437_MONOMER.
- H(+) + H2O + 2,5-diamino-4-hydroxy-6-(5-phosphonatoribosylamino)pyrimidine(3-) <-> NH4(+) + 5-amino-6-(5-phospho-D-ribosylamino)uracil in the intracellular. 2,5-Diamino-6-hydroxy-4-(5-phosphoribosylamino)-pyrimidine 2-aminohydrolase (EC 3.5.4.26), encoded by ELI_00150 or MetaCyc_GHLE_32_MONOMER.
- H(+) + 5-amino-6-(5-phospho-D-ribosylamino)uracil + NADPH <-> 5-amino-6-(5-phospho-D-ribitylamino)uracil + NADP(+) in the intracellular. 5-amino-6-(5-phosphoribitylamino)uracil:NADP+ 1'-oxidoreductase (EC 1.1.1.193), encoded by ELI_00150 or MetaCyc_GHLE_32_MONOMER.
- 5-amino-6-(D-ribitylamino)uracil + phosphate <-> 5-amino-6-(5-phospho-D-ribitylamino)uracil + H2O in the intracellular. R07280 (EC 3.1.3.-), no gene assigned.
- H(+) + 1-deoxy-L-glycero-tetrulose 4-phosphate + formate <-> D-ribulose 5-phosphate(2-) in the intracellular. D-ribulose 5-phosphate formate-lyase (L-3,4-dihydroxybutan-2-one 4-phosphate-forming) (EC 4.1.99.12), encoded by ELI_05765 or MetaCyc_GHLE_1180_MONOMER.
- H(+) + flavin mononucleotide + ADP <-> riboflavin + ATP in the intracellular. ATP:riboflavin 5'-phosphotransferase (EC 2.7.1.26), encoded by ELI_13560 or MetaCyc_GHLE_2757_MONOMER.
- H(+) + riboflavin + 5-amino-6-(D-ribitylamino)uracil <-> H(+) + 2 6,7-dimethyl-8-(1-D-ribityl)lumazine in the intracellular. 6,7-Dimethyl-8-(1-D-ribityl)lumazine:6,7-dimethyl-8-(1-D-ribityl)lumazine 2,3-butanediyltransferase (EC 2.5.1.9), encoded by ELI_00145 or MetaCyc_GHLE_31_MONOMER.
- H(+) + 6,7-dimethyl-8-(1-D-ribityl)lumazine + 2 H2O + phosphate <-> H(+) + 1-deoxy-L-glycero-tetrulose 4-phosphate + 5-amino-6-(D-ribitylamino)uracil in the intracellular. 5-amino-6-(D-ribitylamino)uracil butanedionetransferase (EC 2.5.1.78, 2.5.1.9), encoded by ELI_05760 or MetaCyc_GHLE_1179_MONOMER.
- H(+) + CDP + flavin mononucleotide <-> riboflavin + CTP(3-) in the intracellular. CTP:riboflavin 5'-phosphotransferase (EC 2.7.1.161), encoded by ELI_13560.

Genes: ELI_05765, MetaCyc_GHLE_1180_MONOMER, ELI_13560, MetaCyc_GHLE_2757_MONOMER, ELI_11975, MetaCyc_GHLE_2437_MONOMER, ELI_00150, MetaCyc_GHLE_32_MONOMER, ELI_05760, MetaCyc_GHLE_1179_MONOMER, ELI_00145, MetaCyc_GHLE_31_MONOMER